Steroid biosynthesis in Homo sapiens
Subsystem of K562_Zielinski_2017_core (PhysiCelldFBA/dfba_sbml_models), a genome-scale metabolic model of Homo sapiens. It holds 6 reactions and 7 genes.
The model file names no subsystems; reactions are grouped by the subsystem or pathway that their identifiers have in BiGG, VMH, KEGG or MetaCyc, so a group may be only a fragment of its pathway.

- 2 H+ + Hydroxymethylglutaryl-CoA + 2 NADPH -> CoA + (R)-Mevalonate + 2 NADP+ in the peroxisome. Hydroxymethylglutaryl CoA reductase (ir) (EC 1.1.1.34), encoded by HMGCR.
- ATP + (R)-Mevalonate -> (R)-5-Phosphomevalonate + ADP + H+ in the peroxisome. mevalonate kinase (atp) (EC 2.7.1.36), encoded by MVK.
- (R)-5-Phosphomevalonate + ATP -> (R)-5-Diphosphomevalonate + ADP in the peroxisome. phosphomevalonate kinase (EC 2.7.4.2), encoded by PMVK.
- (R)-5-Diphosphomevalonate + ATP -> ADP + CO2 + Isopentenyl diphosphate + Phosphate in the peroxisome. diphosphomevalonate decarboxylase (EC 4.1.1.33), encoded by MVD.
- Isopentenyl diphosphate <-> Dimethylallyl diphosphate in the peroxisome. isopentenyl-diphosphate D-isomerase (EC 5.3.3.2), encoded by IDI1 or IDI2.
- (S)-Squalene-2,3-epoxide -> Lanosterol in the endoplasmic reticulum. lanosterol synthase (EC 5.4.99.7), encoded by LSS.